One subsystem of AGORA2 Enterococcus faecalis B16457, a genome-scale metabolic model of Enterococcus faecalis B16457, version 2.01: 6 reactions and 6 genes.

1. Ferroxidase, EC 1.16.3.1
   4 Fe2+ + 4 H+ + O2 => 4 Fe3+ + 2 H2O  (cytosol)
   Genes: Q95_RS03840
   MetaNetX MNXR2250

2. GTP diphosphokinase, EC 2.7.6.5
   ATP + GTP => AMP + Guanosine 3-diphosphate 5-triphosphate + H+  (cytosol)
   Genes: Q95_RS09245 or Q95_RS06685
   MetaNetX MNXR69192

3. 5-Nucleotidase (dTMP), EC 3.1.3.35, 3.1.3.5, 3.1.3.89
   H2O + NMN => phosphate + N-Ribosylnicotinamide  (cytosol)
   Genes: Q95_RS17365
   MetaNetX MNXR15016

4. pyrimidine phosphatase, EC 3.1.3.-
   5-Amino-6-(5-phosphoribitylamino)uracil + H2O => 4-(1-D-Ribitylamino)-5-aminouracil + phosphate  (cytosol)
   Genes: 1151187.3.1980.peg
   MetaNetX MNXR4352

5. Riboflavin Kinase, EC 2.7.1.26
   ATP + Riboflavin => ADP + FMN + H+  (cytosol)
   Genes: 1151187.3.1735_17_19.peg
   KEGG R00549; MetaNetX MNXR103429

6. FMN Adenylyltransferase, EC 2.7.7.2
   ATP + FMN + H+ => FAD + Diphosphate  (cytosol)
   Genes: 1151187.3.1735_17_19.peg
   Rhea 17240; KEGG R00161; MetaNetX MNXR95501

Genes: Q95_RS03840, 1151187.3.1735_17_19.peg, Q95_RS09245, Q95_RS06685, Q95_RS17365, 1151187.3.1980.peg

Subsystem: Vitamin B2 metabolism